One subsystem of 426430.24 (emmamglass/PATHGENN), a genome-scale metabolic model of Staphylococcus aureus subsp. aureus str. Newman: 3 reactions and 1 gene.
The model file names no subsystems; reactions are grouped by the subsystem or pathway that their identifiers have in BiGG, VMH, KEGG or MetaCyc, so a group may be only a fragment of its pathway.
The model names genes by KEGG entries, such as sac:SACOL0211. These are probably homologs, not this organism's own genes.

reaction | equation | compartment | EC | gene rule | PMID
rxn07689 | (+)-7-Isojasmonic acid CoA + Acetyl-CoA <=> 3-Oxo-OPC4-CoA + CoA | cytosol | 2.3.1.16 | sac:SACOL0211 | -
rxn07681 | OPC6-CoA + Acetyl-CoA <=> 3-Oxo-OPC8-CoA + CoA | cytosol | 2.3.1.16 | sac:SACOL0211 | -
rxn07685 | OPC4-CoA + Acetyl-CoA <=> 3-Oxo-OPC6-CoA + CoA | cytosol | 2.3.1.16 | sac:SACOL0211 | -

Subsystem: alpha-Linolenic acid metabolism